# Pyruvate metabolism - Phocaeicola dorei HS1_L_3_B_079
KEGG pathway bdh00620
Organism: Phocaeicola dorei HS1_L_3_B_079 (Prokaryotes > Bacteria > Bacteroidota > Phocaeicola)
Genes are placed on KEGG's reference pathway by orthology. The organism may not use every step.
Class: Metabolism > Carbohydrate metabolism

[Pyruvate oxidation, pyruvate => acetyl-CoA (module M00307, complete in this genome)]
1) Pyruvate + Thiamin diphosphate => 2-(alpha-Hydroxyethyl)thiamine diphosphate. Reaction R00014. No gene is listed for this step.
2) 2-(alpha-Hydroxyethyl)thiamine diphosphate + Enzyme N6-(lipoyl)lysine => [Dihydrolipoyllysine-residue acetyltransferase] S-acetyldihydrolipoyllysine + Thiamin diphosphate. Reaction R03270. No gene is listed for this step.
3) [Dihydrolipoyllysine-residue acetyltransferase] S-acetyldihydrolipoyllysine <=> Acetyl-CoA + Enzyme N6-(dihydrolipoyl)lysine. Reaction R02569. No gene is listed for this step.
Alternative to steps 1-3: Pyruvate => Acetyl-CoA. Pyruvate + CoA + NAD+ <=> Acetyl-CoA + CO2 + NADH + H+ (R00209, EC 1.2.1.104). Catalysed by dihydrolipoyl dehydrogenase: GV66_06160, GV66_10520. Alternatively: 2 Reduced ferredoxin + Acetyl-CoA + CO2 + 2 H+ <=> 2 Oxidized ferredoxin + Pyruvate + CoA (R01196, EC 1.2.7.1, 1.2.7.11). Catalysed by 2-oxoglutarate/2-oxoacid ferredoxin oxidoreductase subunit alpha: GV66_07300, GV66_12040; 2-oxoglutarate/2-oxoacid ferredoxin oxidoreductase subunit beta: GV66_07305, GV66_12030; pyruvate-ferredoxin/flavodoxin oxidoreductase: GV66_19540. Alternatively: Pyruvate + CoA + Oxidized flavodoxin <=> Acetyl-CoA + CO2 + Reduced flavodoxin (R10866, EC 1.2.8.1). Catalysed by pyruvate-ferredoxin/flavodoxin oxidoreductase: GV66_19540.
4) Enzyme N6-(dihydrolipoyl)lysine <=> Enzyme N6-(lipoyl)lysine. Enzyme N6-(dihydrolipoyl)lysine + NAD+ <=> Enzyme N6-(lipoyl)lysine + NADH + H+ (R07618, EC 1.8.1.4). Catalysed by dihydrolipoyl dehydrogenase: GV66_06160, GV66_10520.

[Phosphate acetyltransferase-acetate kinase pathway, acetyl-CoA => acetate (module M00579, complete in this genome)]
1) Acetyl-CoA <=> Acetyl phosphate. Acetyl-CoA + Orthophosphate <=> CoA + Acetyl phosphate (R00230, EC 2.3.1.8). Catalysed by phosphate acetyltransferase: GV66_02810.
2) Acetyl phosphate <=> Acetate. ATP + Acetate <=> ADP + Acetyl phosphate (R00315, EC 2.7.2.1). Catalysed by acetate kinase: GV66_02815.

[CAM (Crassulacean acid metabolism), light (module M00169, complete in this genome)]
1) (S)-Malate <=> Pyruvate + CO2. (S)-Malate + NADP+ <=> Pyruvate + CO2 + NADPH + H+ (R00216, EC 1.1.1.40). Catalysed by malate dehydrogenase (oxaloacetate-decarboxylating)(NADP+): GV66_01380.
2) Pyruvate <=> Phosphoenolpyruvate. ATP + Pyruvate + Orthophosphate <=> AMP + Phosphoenolpyruvate + Diphosphate (R00206, EC 2.7.9.1). Catalysed by pyruvate, orthophosphate dikinase: GV66_18085.

[Further reactions]
Oxaloacetate <=> (S)-Malate. (S)-Malate + NAD+ <=> Oxaloacetate + NADH + H+ (R00342, EC 1.1.1.37). Catalysed by malate dehydrogenase: GV66_01445, GV66_02515.
Phosphoenolpyruvate => Pyruvate. ATP + Pyruvate <=> ADP + Phosphoenolpyruvate (R00200, EC 2.7.1.40). Catalysed by pyruvate kinase: GV66_07545.
Acetyl-CoA + Formate <=> Pyruvate. Acetyl-CoA + Formate <=> CoA + Pyruvate (R00212, EC 2.3.1.54). Catalysed by formate C-acetyltransferase: GV66_15390.
Acetate <=> Acetyl adenylate. ATP + Acetate <=> Diphosphate + Acetyl adenylate (R00316, EC 6.2.1.1). Catalysed by acetyl-CoA synthetase: GV66_03085.
Acetyl adenylate <=> Acetyl-CoA. Acetyl adenylate + CoA <=> AMP + Acetyl-CoA (R00236, EC 6.2.1.1). Catalysed by acetyl-CoA synthetase: GV66_03085.
Pyruvate => Oxaloacetate. ATP + Pyruvate + HCO3- <=> ADP + Orthophosphate + Oxaloacetate (R00344, EC 6.4.1.1). Catalysed by pyruvate carboxylase subunit B: GV66_10160, GV66_18035.
Acetyl-CoA => Malonyl-CoA. ATP + Acetyl-CoA + HCO3- <=> ADP + Orthophosphate + Malonyl-CoA (R00742, EC 6.4.1.2). Catalysed by acetyl-CoA carboxylase, biotin carboxylase subunit: GV66_07790, GV66_16975.
Acetyl-CoA => alpha-Isopropylmalate. alpha-Isopropylmalate + CoA <=> Acetyl-CoA + 3-Methyl-2-oxobutanoic acid + H2O (R01213, EC 2.3.3.13). Catalysed by 2-isopropylmalate synthase: GV66_10335.
(R)-Lactate <=> Pyruvate. (R)-Lactate + NAD+ <=> Pyruvate + NADH + H+ (R00704, EC 1.1.1.28). Catalysed by D-lactate dehydrogenase: GV66_13030.
Oxaloacetate <=> Phosphoenolpyruvate. ATP + Oxaloacetate <=> ADP + Phosphoenolpyruvate + CO2 (R00341, EC 4.1.1.49). Catalysed by phosphoenolpyruvate carboxykinase (ATP): GV66_07315.
Phosphoenolpyruvate => Pyruvate. Nucleoside triphosphate + Pyruvate <=> NDP + Phosphoenolpyruvate (R02320, EC 2.7.1.40). Catalysed by pyruvate kinase: GV66_07545.
Oxaloacetate => Pyruvate. Oxaloacetate + 2 Sodium cation <=> Pyruvate + CO2 + 2 Sodium cation (R12212, EC 7.2.4.2). Catalysed by oxaloacetate decarboxylase (Na+ extruding) subunit gamma: GV66_10155; carboxybiotin decarboxylase: GV66_10165, GV66_12975, GV66_13655.
(S)-Malate <=> Fumarate. (S)-Malate <=> Fumarate + H2O (R01082, EC 4.2.1.2). Catalysed by fumarate hydratase, class I: GV66_09505.
(R)-S-Lactoylglutathione => (R)-Lactate. (R)-S-Lactoylglutathione + H2O <=> Glutathione + (R)-Lactate (R01736, EC 3.1.2.6). Catalysed by hydroxyacylglutathione hydrolase: GV66_16040.
Methylglyoxal => Pyruvate. Methylglyoxal + NAD+ + H2O <=> Pyruvate + NADH + H+ (R00203, EC 1.2.1.22). Catalysed by lactaldehyde dehydrogenase / glycolaldehyde dehydrogenase: GV66_09160.
(S)-Lactaldehyde => (S)-Lactate. (S)-Lactaldehyde + NAD+ + H2O <=> (S)-Lactate + NADH + H+ (R01446, EC 1.2.1.22). Catalysed by lactaldehyde dehydrogenase / glycolaldehyde dehydrogenase: GV66_09160.
(R)-S-Lactoylglutathione <=> Methylglyoxal. (R)-S-Lactoylglutathione <=> Glutathione + Methylglyoxal (R02530, EC 4.4.1.5). Catalysed by lactoylglutathione lyase: GV66_15645.

[Modules complete in this genome]
Phosphate acetyltransferase-acetate kinase pathway, acetyl-CoA => acetate (M00579)
Pyruvate oxidation, pyruvate => acetyl-CoA (M00307)
CAM (Crassulacean acid metabolism), light (M00169)
